One subsystem of iMM1415 (ImNotaGit/MTA), a genome-scale metabolic model of Mus musculus: 5 reactions and 72 genes (part 2 of 3).

(continued) and 10476 and Atp5pb and Atp5me and Atp5mc1 and Gm6822 and Atp5pf) or (Gm6822 and Nsf and 10476 and Atp5pb and Atp5mf and Gm10231 and Atp5pf and Atp5me) or (Gm6822 and Nsf and 10476 and Atp5pb and Atp5mf and Atp5pf and Atp5me and Atp5mc1) or (Gm6822 and Nsf and 10476 and Atp5pf and Atp5mf and Atp5mc3 and Atp5me and Atp5pb) or (Gm6822 and Nsf and 10476 and Atp5pb and Atp5pf and Atp5mf and Atp5mc3 and Atp5me) or (Gm6822 and Gm10231 and Nsf and 10476 and Atp5pf and Atp5mf and Atp5me and Atp5pb) or (Gm6822 and Nsf and 10476 and Atp5mf and Atp5pf and Atp5me and Atp5mc3 and Atp5pb) or (Nsf and Atp5mf and Atp5pb and 10476 and Atp5pf and Atp5me and Atp5mc1 and Gm6822) or (Atp5mc3 and Nsf and Atp5pf and 10476 and Atp5pb and Atp5me and Gm6822 and Atp5mf) or (Gm10231 and Nsf and 10476 and Atp5me and Atp5pb and Gm6822 and Atp5mf and Atp5pf) or (Nsf and 10476 and Atp5pb and Atp5me and Gm6822 and Atp5mf and Atp5pf and Atp5mc3) or (Gm6822 and Nsf and Atp5mc1 and Atp5mf and 10476 and Atp5pb and Atp5pf and Atp5me) or (Gm10231 and Nsf and 10476 and Atp5pb and Atp5me and Gm6822 and Atp5mf and Atp5pf) or (Gm6822 and Nsf and Atp5pb and Atp5pf and 10476 and Atp5mf and Atp5me and Atp5mc1) or (Gm6822 and Atp5mc3 and Nsf and 10476 and Atp5pb and Atp5mf and Atp5pf and Atp5me) or (Nsf and Atp5pf and Atp5mf and 10476 and Atp5pb and Atp5me and Gm6822 and Gm10231) or (Nsf and Atp5pf and 10476 and Atp5me and Atp5pb and Gm6822 and Atp5mc3 and Atp5mf) or (Gm6822 and Nsf and 10476 and Atp5mc1 and Atp5pf and Atp5mf and Atp5me and Atp5pb) or (Nsf and Atp5mf and Atp5pb and 10476 and Atp5pf and Atp5me and Atp5mc3 and Gm6822) or (Gm6822 and Nsf and 10476 and Atp5pb and Atp5mf and Atp5pf and Atp5me and Atp5mc3) or (Gm10231 and Nsf and 10476 and Atp5pb and Atp5pf and Atp5me and Gm6822 and Atp5mf) or (Gm6822 and Nsf and Atp5mc1 and 10476 and Atp5mf and Atp5pf and Atp5me and Atp5pb) or (Nsf and Atp5mf and 10476 and Atp5me and Atp5pb and Gm6822 and Gm10231 and Atp5pf) or (Nsf and 10476 and Atp5me and Atp5pb and Gm6822 and Atp5mf and Atp5pf and Atp5mc3) or (Nsf and Atp5pf and Atp5mf and 10476 and Atp5me and Atp5pb and Gm6822 and Atp5mc3) or (Gm6822 and 10476 and Nsf and Atp5pb and Atp5mf and Atp5pf and Atp5mc1 and Atp5me) or (Gm6822 and Nsf and 10476 and Atp5mf and Atp5pb and Atp5pf and Atp5me and Atp5mc1) or (Gm6822 and Nsf and Atp5mc1 and Atp5pb and Atp5mf and 10476 and Atp5pf and Atp5me) or (Gm6822 and Gm10231 and Nsf and 10476 and Atp5pb and Atp5pf and Atp5mf and Atp5me) or (Nsf and Atp5pf and 10476 and Atp5me and Atp5mc3 and Atp5pb and Gm6822 and Atp5mf) or (Nsf and 10476 and Atp5pb and Atp5me and Atp5mc1 and Gm6822 and Atp5mf and Atp5pf) or (Gm10231 and Nsf and Atp5pb and 10476 and Atp5me and Gm6822 and Atp5pf and Atp5mf) or (Nsf and Atp5pf and Atp5mf and 10476 and Atp5me and Atp5pb and Gm6822 and Gm10231) or (Gm10231 and Nsf and 10476 and Atp5pb and Atp5me and Gm6822 and Atp5pf and Atp5mf) or (Gm6822 and Atp5mc3 and Nsf and 10476 and Atp5mf and Atp5pb and Atp5pf and Atp5me) or (Nsf and Atp5pb and 10476 and Atp5pf and Atp5me and Gm6822 and Atp5mc3 and Atp5mf) or (Gm6822 and Nsf and 10476 and Atp5pb and Atp5mf and Atp5pf and Atp5mc3 and Atp5me) or (Gm6822 and Nsf and 10476 and Atp5mf and Atp5pb and Atp5pf and Atp5me and Atp5mc3) or (Nsf and Atp5pf and Atp5pb and 10476 and Atp5me and Gm6822 and Gm10231 and Atp5mf) or (Atp5mc3 and Nsf and 10476 and Atp5me and Atp5pb and Gm6822 and Atp5mf and Atp5pf) or (Gm6822 and Nsf and 10476 and Atp5mc1 and Atp5pb and Atp5mf and Atp5pf and Atp5me) or (Nsf and 10476 and Atp5pf and Atp5me and Atp5pb and Gm6822 and Gm10231 and Atp5mf) or (Gm6822 and Nsf and 10476 and Atp5mf and Atp5pb and Gm10231 and Atp5pf and Atp5me) or (Atp5mc3 and Nsf and Atp5pb and 10476 and Atp5me and Gm6822 and Atp5pf and Atp5mf) or (Atp5mc3 and Nsf and 10476 and Atp5me and Atp5pb and Gm6822 and Atp5mf and Atp5pf) or (Gm6822 and Nsf and 10476 and Atp5mf and Gm10231 and Atp5pf and Atp5me and Atp5pb) or (Nsf and Atp5mf and 10476 and Atp5me and Atp5mc1 and Atp5pb and Gm6822 and Atp5pf) or (Gm6822 and Nsf and 10476 and Atp5mc1 and Atp5mf and Atp5pf and Atp5me and Atp5pb) or (Gm6822 and Nsf and 10476 and Atp5pf and Atp5mf and Atp5me and Atp5mc1 and Atp5pb) or (Gm10231 and Nsf and 10476 and Atp5me and Atp5pb and Gm6822 and Atp5mf and Atp5pf) or (Nsf and 10476 and Atp5me and Atp5mc3 and Atp5pb and Gm6822 and Atp5mf and Atp5pf) or (Gm6822 and Nsf and 10476 and Atp5mf and Atp5pf and Atp5me and Atp5mc3 and Atp5pb) or (Gm6822 and Nsf and 10476 and Gm10231 and Atp5pb and Atp5mf and Atp5pf and Atp5me) or (Gm6822 and Nsf and 10476 and Atp5mf and Atp5pb and Atp5pf and Atp5mc3 and Atp5me) or (Gm6822 and Nsf and 10476 and Atp5pb and Atp5mf and Atp5mc3 and Atp5pf and Atp5me) or (Gm6822 and Gm10231 and Nsf and 10476 and Atp5mf and Atp5pf and Atp5me and Atp5pb) or (Atp5mc3 and Nsf and Atp5mf and Atp5pb and 10476 and Atp5me and Gm6822 and Atp5pf) or (Nsf and 10476 and Atp5pb and Atp5me and Atp5mc3 and Gm6822 and Atp5mf and Atp5pf) or (Gm6822 and Gm10231 and Nsf and 10476 and Atp5mf and Atp5pf and Atp5me and Atp5pb) or (Gm6822 and Nsf and 10476 and Atp5mc1 and Atp5pf and Atp5pb and Atp5mf and Atp5me) or (Nsf and Atp5mf and Atp5pb and 10476 and Atp5me and Gm6822 and Atp5pf and Atp5mc3) or (Gm6822 and Nsf and 10476 and Atp5mf and Atp5pb and Atp5pf and Atp5mc3 and Atp5me) or (Gm6822 and Nsf and 10476 and Atp5pb and Atp5pf and Atp5mf and Atp5me and Atp5mc1) or (Gm6822 and Nsf and 10476 and Atp5mc1 and Atp5mf and Atp5pb and Atp5pf and Atp5me) or (Gm6822 and Nsf and Atp5mc1 and Atp5mf and 10476 and Atp5pb and Atp5pf and Atp5me) or (Nsf and Atp5pb and 10476 and Atp5me and Gm6822 and Atp5mf and Atp5mc3 and Atp5pf) or (Nsf and Atp5pb and 10476 and Atp5me and Gm6822 and Gm10231 and Atp5mf and Atp5pf) or (Gm6822 and Nsf and 10476 and Atp5mf and Gm10231 and Atp5pf and Atp5me and Atp5pb) or (Gm6822 and Nsf and 10476 and Atp5mc1 and Atp5pf and Atp5pb and Atp5mf and Atp5me) or (Gm6822 and Nsf and 10476 and Atp5mf and Atp5pb and Atp5pf and Atp5me and Atp5mc3) or (Nsf and 10476 and Atp5pb and Atp5me and Gm6822 and Gm10231 and Atp5mf and Atp5pf) or (Nsf and 10476 and Atp5pb and Atp5me and Atp5mc3 and Gm6822 and Atp5mf and Atp5pf) or (Nsf and 10476 and Atp5pb and Atp5me and Atp5mc3 and Gm6822 and Atp5mf and Atp5pf) or (Nsf and Atp5pf and 10476 and Atp5pb and Atp5me and Gm6822 and Gm10231 and Atp5mf) or (Gm6822 and Atp5mc3 and Nsf and 10476 and Atp5mf and Atp5pb and Atp5pf and Atp5me) or (Gm6822 and Gm10231 and Nsf and 10476 and Atp5mf and Atp5pf and Atp5me and Atp5pb) or (Nsf and 10476 and Atp5pf and Atp5me and Atp5pb and Gm6822 and Atp5mc3 and Atp5mf) or (Gm6822 and Nsf and 10476 and Atp5mf and Atp5pb and Atp5pf and Atp5me and Atp5mc1) or (Gm6822 and Gm10231 and Nsf and 10476 and Atp5pf and Atp5pb and Atp5mf and Atp5me) or (Gm10231 and Nsf and Atp5pb and 10476 and Atp5me and Gm6822 and Atp5mf and Atp5pf) or (Nsf and Atp5pb and 10476 and Atp5me and Gm6822 and Atp5mf and Atp5mc3 and Atp5pf) or (Nsf and 10476 and Atp5me and Atp5pb and Gm6822 and Atp5mf and Atp5mc3 and Atp5pf) or (Gm6822 and Gm10231 and Nsf and 10476 and Atp5pb and Atp5mf and Atp5pf and Atp5me) or (Gm6822 and Nsf and Atp5mc1 and 10476 and Atp5pf and Atp5mf and Atp5me and Atp5pb) or (Nsf and Atp5pb and 10476 and Atp5me and Atp5mc3 and Gm6822 and Atp5mf and Atp5pf) or (Nsf and 10476 and Atp5me and Atp5pb and Gm6822 and Gm10231 and Atp5pf and Atp5mf) or (Gm6822 and Nsf and 10476 and Atp5mc1 and Atp5pf and Atp5mf and Atp5me and Atp5pb) or (Atp5mc3 and Nsf and Atp5mf and 10476 and Atp5pb and Atp5me and Gm6822 and Atp5pf) or (Nsf and Atp5mf and 10476 and Atp5me and Atp5pb and Gm6822 and Gm10231 and Atp5pf) or (Gm6822 and Nsf and 10476 and Atp5mf and Atp5pf and Atp5mc3 and Atp5me and Atp5pb) or (Atp5mc3 and Nsf and 10476 and Atp5pb and Atp5me and Gm6822 and Atp5mf and Atp5pf) or (Nsf and Atp5mf and Atp5pb and 10476 and Atp5me and Atp5mc1 and Gm6822 and Atp5pf) or (Nsf and Atp5mf and Atp5pb and 10476 and Atp5me and Gm6822 and Gm10231 and Atp5pf) or (Atp5mc3 and Nsf and 10476 and Atp5me and Atp5pb and Gm6822 and Atp5pf and Atp5mf) or (Gm10231 and Nsf and 10476 and Atp5me and Atp5pb and Gm6822 and Atp5mf and Atp5pf) or (Gm6822 and Nsf and 10476 and Atp5mc1 and Atp5pf and Atp5mf and Atp5pb and Atp5me) or (Gm6822 and Nsf and 10476 and Atp5mc1 and Atp5pb and Atp5pf and Atp5mf and Atp5me) or (Nsf and Atp5pb and 10476 and Atp5me and Atp5mc1 and Gm6822 and Atp5mf and Atp5pf) or (Gm6822 and Nsf and 10476 and Atp5pf and Atp5mf and Atp5mc3 and Atp5me and Atp5pb) or (Gm6822 and Nsf and 10476 and Atp5pb and Atp5pf and Atp5mf and Atp5mc3 and Atp5me) or (Gm6822 and Nsf and 10476 and Atp5pb and Atp5pf and Atp5mf and Atp5mc3 and Atp5me) or (Gm6822 and Nsf and 10476 and Atp5mc1 and Atp5pf and Atp5mf and Atp5me and Atp5pb) or (Gm6822 and Nsf and 10476 and Atp5mf and Atp5pb and Atp5pf and Atp5me and Atp5mc1) or (Gm6822 and Nsf and 10476 and Atp5mf and Atp5pb and Atp5pf and Atp5me and Atp5mc1) or (Nsf and Atp5pb and 10476 and Atp5pf and Atp5me and Atp5mc3 and Gm6822 and Atp5mf) or (Gm6822 and Gm10231 and Nsf and 10476 and Atp5pb and Atp5mf and Atp5pf and Atp5me) or (Gm6822 and Nsf and 10476 and Gm10231 and Atp5pb and Atp5pf and Atp5mf and Atp5me) or (Gm6822 and Atp5mc3 and Nsf and 10476 and Atp5pb and Atp5pf and Atp5mf and Atp5me) or (Gm6822 and Gm10231 and Nsf and 10476 and Atp5mf and Atp5pb and Atp5pf and Atp5me) or (Gm6822 and Nsf and 10476 and Atp5pf and Gm10231 and Atp5mf and Atp5me and Atp5pb) or (Gm6822 and Nsf and 10476 and Atp5pb and Atp5pf and Atp5mf and Atp5mc3 and Atp5me) or (Nsf and Atp5mf and 10476 and Atp5me and Atp5mc3 and Atp5pb and Gm6822 and Atp5pf) or (Gm6822 and Nsf and Atp5mc1 and Atp5pf and Atp5pb and Atp5mf and 10476 and Atp5me) or (Gm6822 and Atp5mc3 and Nsf and 10476 and Atp5pf and Atp5mf and Atp5pb and Atp5me) or (Nsf and Atp5pf and 10476 and Atp5pb and Atp5me and Gm6822 and Atp5mc3 and Atp5mf) or (Gm6822 and Nsf and 10476 and Atp5mc1 and Atp5pf and Atp5mf and Atp5pb and Atp5me) or (Gm6822 and Gm10231 and Nsf and 10476 and Atp5pb and Atp5pf and Atp5mf and Atp5me) or (Gm6822 and Nsf and Atp5mc1 and Atp5pb and Atp5mf and 10476 and Atp5pf and Atp5me) or (Gm6822 and Nsf and Atp5mc1 and Atp5mf and 10476 and Atp5pb and Atp5pf and Atp5me) or (Gm6822 and Nsf and 10476 and Atp5pb and Atp5pf and Atp5mf and Atp5me and Atp5mc1) or (Gm6822 and Nsf and 10476 and Atp5mc1 and Atp5pf and Atp5mf and Atp5pb and Atp5me) or (Nsf and Atp5pb and 10476 and Atp5me and Atp5mc3 and Gm6822 and Atp5mf and Atp5pf) or (Gm6822 and Nsf and 10476 and Atp5mc1 and Atp5pb and Atp5pf and Atp5mf and Atp5me) or (Nsf and Atp5mf and 10476 and Atp5pb and Atp5me and Atp5mc3 and Gm6822 and Atp5pf) or (Gm6822 and Gm10231 and Nsf and 10476 and Atp5mf and Atp5pb and Atp5pf and Atp5me) or (Nsf and Atp5pf and Atp5pb and 10476 and Atp5me and Gm6822 and Atp5mc3 and Atp5mf) or (Gm10231 and Nsf and Atp5pb and 10476 and Atp5me and Gm6822 and Atp5mf and Atp5pf) or (Gm6822 and Nsf and 10476 and Atp5mf and Atp5pf and Atp5me and Atp5mc1 and Atp5pb) or (Nsf and Atp5pf and 10476 and Atp5me and Atp5mc1 and Atp5pb and Gm6822 and Atp5mf) or (Gm6822 and Nsf and 10476 and Atp5mc1 and Atp5pb and Atp5mf and Atp5pf and Atp5me) or (Gm6822 and Gm10231 and Nsf and 10476 and Atp5pf and Atp5mf and Atp5me and Atp5pb) or (Nsf and Atp5pb and 10476 and Atp5me and Gm6822 and Gm10231 and Atp5mf and Atp5pf) or (Gm6822 and Nsf and 10476 and Atp5mf and Atp5pb and Atp5pf and Atp5me and Atp5mc3) or (Atp5mc3 and Nsf and Atp5pf and 10476 and Atp5me and Atp5pb and Gm6822 and Atp5mf) or (Atp5mc3 and Nsf and Atp5pf and Atp5pb and 10476 and Atp5me and Gm6822 and Atp5mf) or (Gm6822 and Nsf and 10476 and Atp5pb and Atp5pf and Atp5mf and Atp5me and Atp5mc1) or (Gm6822 and Nsf and 10476 and Atp5pb and Atp5mf and Atp5mc3 and Atp5pf and Atp5me) or (Gm6822 and Nsf and Atp5mc1 and Atp5mf and Atp5pb and 10476 and Atp5pf and Atp5me) or (Gm6822 and Nsf and Atp5mc1 and Atp5mf and 10476 and Atp5pb and Atp5pf and Atp5me) or (Gm6822 and Nsf and 10476 and Atp5pf and Atp5mf and Gm10231 and Atp5me and Atp5pb) or (Gm6822 and Nsf and 10476 and Atp5mf and Gm10231 and Atp5pb and Atp5pf and Atp5me) or (Nsf and 10476 and Atp5pb and Atp5me and Gm6822 and Gm10231 and Atp5mf and Atp5pf) or (Atp5mc3 and Nsf and 10476 and Atp5me and Atp5pb and Gm6822 and Atp5mf and Atp5pf) or (Atp5mc3 and Nsf and Atp5pb and 10476 and Atp5pf and Atp5me and Gm6822 and Atp5mf) or (Nsf and Atp5pf and 10476 and Atp5me and Atp5pb and Gm6822 and Atp5mf and Atp5mc3) or (Gm6822 and Nsf and 10476 and Atp5pb and Atp5mf and Atp5pf and Atp5mc3 and Atp5me) or (Atp5mc3 and Nsf and 10476 and Atp5pb and Atp5me and Gm6822 and Atp5mf and Atp5pf) or (Gm6822 and Nsf and 10476 and Atp5mf and Atp5pf and Atp5me and Atp5mc1 and Atp5pb) or (Gm10231 and Nsf and Atp5mf and 10476 and Atp5me and Atp5pb and Gm6822 and Atp5pf) or (Nsf and 10476 and Atp5me and Atp5mc3 and Atp5pb and Gm6822 and Atp5mf and Atp5pf) or (Gm6822 and Nsf and 10476 and Atp5mc1 and Atp5pb and Atp5pf and Atp5mf and Atp5me) or (Gm6822 and Nsf and 10476 and Atp5pf and Atp5mf and Atp5me and Atp5mc3 and Atp5pb) or (Nsf and Atp5mf and 10476 and Atp5pf and Atp5me and Atp5mc3 and Atp5pb and Gm6822) or (Nsf and Atp5pf and 10476 and Atp5pb and Atp5me and Atp5mc3 and Gm6822 and Atp5mf) or (Nsf and 10476 and Atp5me and Atp5mc3 and Atp5pb and Gm6822 and Atp5pf and Atp5mf) or (Gm6822 and Nsf and 10476 and Atp5mf and Atp5pb and Atp5pf and Atp5me and Atp5mc3) or (Nsf and 10476 and Atp5me and Atp5pb and Gm6822 and Gm10231 and Atp5mf and Atp5pf) or (Gm6822 and Nsf and 10476 and Atp5mf and Atp5pf and Atp5me and Atp5mc1 and Atp5pb) or (Nsf and 10476 and Atp5pb and Atp5me and Gm6822 and Gm10231 and Atp5mf and Atp5pf) or (Gm6822 and Atp5mc3 and Nsf and 10476 and Atp5pb and Atp5mf and Atp5pf and Atp5me) or (Gm6822 and Nsf and 10476 and Atp5pf and Atp5pb and Atp5mf and Atp5me and Atp5mc1) or (Atp5mc3 and Nsf and 10476 and Atp5pb and Atp5me and Gm6822 and Atp5pf and Atp5mf) or (Gm6822 and Atp5mc3 and Nsf and 10476 and Atp5mf and Atp5pb and Atp5pf and Atp5me) or (Gm6822 and Nsf and 10476 and Gm10231 and Atp5pf and Atp5mf and Atp5me and Atp5pb) or (Gm6822 and Nsf and 10476 and Atp5mc1 and Atp5mf and Atp5pf and Atp5me and Atp5pb) or (Nsf and Atp5pf and Atp5pb and 10476 and Atp5me and Atp5mc3 and Gm6822 and Atp5mf) or (Atp5mc3 and Nsf and Atp5pf and Atp5mf and 10476 and Atp5pb and Atp5me and Gm6822) or (Gm6822 and Nsf and 10476 and Atp5pf and Atp5pb and Atp5mf and Atp5mc3 and Atp5me) or (Gm10231 and Nsf and Atp5pf and Atp5pb and 10476 and Atp5me and Gm6822 and Atp5mf) or (Gm6822 and Gm10231 and Nsf and 10476 and Atp5pb and Atp5mf and Atp5pf and Atp5me) or (Nsf and Atp5pf and 10476 and Atp5pb and Atp5me and Atp5mc3 and Gm6822 and Atp5mf) or (Gm6822 and Nsf and 10476 and Atp5mf and Atp5pb and Atp5pf and Atp5me and Atp5mc3) or (Nsf and Atp5pf and 10476 and Atp5me and Atp5mc1 and Atp5pb and Gm6822 and Atp5mf) or (Gm6822 and Atp5mc3 and Nsf and 10476 and Atp5pf and Atp5pb and Atp5mf and Atp5me) or (Gm6822 and Nsf and 10476 and Gm10231 and Atp5pb and Atp5pf and Atp5mf and Atp5me) or (Gm6822 and Nsf and 10476 and Atp5mf and Atp5pf and Atp5me and Atp5mc3 and Atp5pb) or (Gm6822 and Nsf and 10476 and Atp5mc1 and Atp5mf and Atp5pf and Atp5me and Atp5pb) or (Gm6822 and Gm10231 and Nsf and 10476 and Atp5pf and Atp5mf and Atp5me and Atp5pb) or (Nsf and 10476 and Atp5pb and Atp5me and Atp5mc1 and Gm6822 and Atp5mf and Atp5pf) or (Nsf and Atp5pf and 10476 and Atp5me and Atp5pb and Gm6822 and Gm10231 and Atp5mf) or (Gm6822 and Nsf and 10476 and Atp5pb and Atp5mf and Gm10231 and Atp5pf and Atp5me) or (Gm6822 and Gm10231 and Nsf and 10476 and Atp5mf and Atp5pb and Atp5pf and Atp5me) or (Gm6822 and Nsf and 10476 and Atp5pb and Atp5mf and Atp5pf and Atp5mc3 and Atp5me) or (Atp5mc3 and Nsf and Atp5pf and Atp5mf and 10476 and Atp5me and Atp5pb and Gm6822) or (Gm6822 and Nsf and 10476 and Atp5mc1 and Atp5pb and Atp5pf and Atp5mf and Atp5me) or (Gm6822 and Nsf and 10476 and Atp5pb and Atp5mf and Atp5pf and Atp5me and Atp5mc1) or (Nsf and Atp5pb and Atp5me and Atp5mc3 and Gm6822 and 10476 and Atp5mf and Atp5pf) or (Gm6822 and Nsf and 10476 and Atp5mf and Atp5pb and Gm10231 and Atp5pf and Atp5me) or (Gm10231 and Nsf and Atp5mf and 10476 and Atp5pb and Atp5me and Gm6822 and Atp5pf) or (Nsf and 10476 and Atp5me and Atp5pb and Gm6822 and Gm10231 and Atp5mf and Atp5pf) or (Gm6822 and Gm10231 and Nsf and 10476 and Atp5mf and Atp5pf and Atp5me and Atp5pb) or (Gm6822 and Nsf and 10476 and Atp5pb and Atp5mf and Atp5pf and Atp5me and Atp5mc3) or (Nsf and 10476 and Atp5me and Atp5pb and Gm6822 and Atp5mc3 and Atp5mf and Atp5pf) or (Nsf and Atp5mf and 10476 and Atp5me and Atp5mc3 and Atp5pb and Gm6822 and Atp5pf) or (Gm6822 and Nsf and 10476 and Atp5mf and Gm10231 and Atp5pf and Atp5me and Atp5pb) or (Nsf and 10476 and Atp5pf and Atp5me and Atp5mc1 and Atp5pb and Gm6822 and Atp5mf) or (Gm6822 and Atp5mc3 and Nsf and 10476 and Atp5mf and Atp5pb and Atp5pf and Atp5me) or (Gm6822 and Gm10231 and Nsf and 10476 and Atp5pf and Atp5pb and Atp5mf and Atp5me) or (Nsf and Atp5pf and Atp5pb and 10476 and Atp5me and Gm6822 and Gm10231 and Atp5mf) or (Gm6822 and Nsf and 10476 and Atp5pf and Atp5pb and Atp5mf and Atp5me and Atp5mc3) or (Gm6822 and Atp5mc3 and Nsf and 10476 and Atp5pb and Atp5pf and Atp5mf and Atp5me) or (Gm6822 and Atp5mc3 and Nsf and 10476 and Atp5pf and Atp5mf and Atp5pb and Atp5me) or (Gm10231 and Nsf and 10476 and Atp5pf and Atp5me and Atp5pb and Gm6822 and Atp5mf) or (Gm6822 and Nsf and 10476 and Atp5pb and Atp5mf and Atp5mc3 and Atp5pf and Atp5me) or (Gm6822 and Gm10231 and Nsf and 10476 and Atp5pf and Atp5pb and Atp5mf and Atp5me) or (Nsf and Atp5pf and 10476 and Atp5me and Atp5mc3 and Atp5pb and Gm6822 and Atp5mf) or (Gm6822 and Atp5mc3 and Nsf and Atp5mf and 10476 and Atp5pb and Atp5pf and Atp5me) or (Nsf and Atp5pf and 10476 and Atp5pb and Atp5me and Gm6822 and Gm10231 and Atp5mf) or (Gm6822 and Nsf and 10476 and Atp5pb and Atp5pf and Atp5mf and Atp5me and Atp5mc3) or (Gm6822 and Nsf and 10476 and Atp5mf and Atp5mc3 and Atp5pf and Atp5me and Atp5pb) or (Gm6822 and Nsf and Atp5mc1 and Atp5mf and 10476 and Atp5pf and Atp5me and Atp5pb) or (Gm6822 and Nsf and Atp5mc1 and Atp5pb and 10476 and Atp5pf and Atp5mf and Atp5me) or (Gm6822 and Atp5mc3 and Nsf and 10476 and Atp5pb and Atp5mf and Atp5pf and Atp5me) or (Gm10231 and Nsf and 10476 and Atp5pb and Atp5me and Gm6822 and Atp5mf and Atp5pf) or (Gm10231 and Nsf and 10476 and Atp5pb and Atp5me and Gm6822 and Atp5mf and Atp5pf) or (Gm10231 and Nsf and Atp5pf and Atp5pb and 10476 and Atp5me and Gm6822 and Atp5mf) or (Gm6822 and Nsf and Atp5mc1 and Atp5pf and Atp5pb and 10476 and Atp5mf and Atp5me) or (Nsf and 10476 and Atp5pb and Atp5me and Gm6822 and Atp5mc3 and Atp5mf and Atp5pf) or (Gm6822 and Nsf and 10476 and Atp5pf and Atp5pb and Gm10231 and Atp5mf and Atp5me) or (Gm6822 and Nsf and 10476 and Atp5pf and Atp5pb and Atp5mf and Atp5mc3 and Atp5me) or (Gm6822 and Atp5mc3 and Nsf and 10476 and Atp5pf and Atp5mf and Atp5me and Atp5pb) or (Nsf and Atp5pb and 10476 and Atp5me and Atp5mc1 and Gm6822 and Atp5mf and Atp5pf) or (Nsf and Atp5pb and 10476 and Atp5me and Atp5mc1 and Gm6822 and Atp5mf and Atp5pf) or (Atp5mc3 and Nsf and Atp5pb and 10476 and Atp5pf and Atp5me and Gm6822 and Atp5mf) or (Gm6822 and Nsf and Atp5mc1 and Atp5mf and 10476 and Atp5pf and Atp5me and Atp5pb) or (Gm6822 and Nsf and Atp5mc1 and Atp5pb and Atp5mf and 10476 and Atp5pf and Atp5me) or (Nsf and 10476 and Atp5pb and Atp5pf and Atp5me and Atp5mc1 and Gm6822 and Atp5mf) or (Gm6822 and Atp5mc3 and Nsf and 10476 and Atp5mf and Atp5pf and Atp5me and Atp5pb) or (Atp5mc3 and Nsf and Atp5mf and 10476 and Atp5pb and Atp5pf and Atp5me and Gm6822) or (Gm6822 and Gm10231 and Nsf and 10476 and Atp5mf and Atp5pb and Atp5pf and Atp5me) or (Nsf and Atp5pb and 10476 and Atp5me and Gm6822 and Atp5mf and Atp5pf and Atp5mc3) or (Gm6822 and Atp5mc3 and Nsf and 10476 and Atp5mf and Atp5pf and Atp5me and Atp5pb) or (Gm10231 and Nsf and 10476 and Atp5me and Atp5pb and Gm6822 and Atp5mf and Atp5pf) or (Gm6822 and Nsf and 10476 and Atp5mf and Atp5pf and Atp5me and Atp5mc3 and Atp5pb) or (Nsf and Atp5pb and 10476 and Atp5pf and Atp5me and Atp5mc3 and Gm6822 and Atp5mf) or (Gm6822 and Nsf and 10476 and Atp5mf and Atp5pb and Atp5pf and Atp5me and Atp5mc3) or (Gm6822 and Nsf and 10476 and Atp5mc1 and Atp5mf and Atp5pf and Atp5me and Atp5pb) or (Nsf and 10476 and Atp5pb and Atp5pf and Atp5me and Atp5mc3 and Gm6822 and Atp5mf) or (Gm6822 and Nsf and 10476 and Atp5mf and Gm10231 and Atp5pb and Atp5pf and Atp5me) or (Gm6822 and Nsf and 10476 and Atp5pf and Atp5mf and Atp5mc3 and Atp5me and Atp5pb) or (Gm6822 and Nsf and 10476 and Atp5pf and Atp5mf and Atp5me and Atp5mc1 and Atp5pb) or (Gm6822 and Nsf and 10476 and Atp5pb and Atp5mf and Atp5pf and Atp5me and Atp5mc3) or (Gm6822 and Nsf and 10476 and Atp5mc1 and Atp5pb and Atp5mf and Atp5pf and Atp5me) or (Gm6822 and Atp5mc3 and Nsf and 10476 and Atp5pb and Atp5mf and Atp5pf and Atp5me) or (Gm6822 and Nsf and 10476 and Atp5pf and Atp5mf and Atp5me and Atp5mc1 and Atp5pb) or (Nsf and 10476 and Atp5me and Atp5mc1 and Atp5pb and Gm6822 and Atp5mf and Atp5pf) or (Nsf and Atp5pb and 10476 and Atp5me and Atp5mc3 and Gm6822 and Atp5mf and Atp5pf) or (Atp5mc1 and Nsf and Atp5pb and Atp5pf and Atp5mf and 10476 and Atp5me and Gm6822) or (Nsf and 10476 and Atp5pb and Atp5me and Atp5mc3 and Gm6822 and Atp5mf and Atp5pf) or (Nsf and Atp5pb and 10476 and Atp5me and Atp5mc1 and Gm6822 and Atp5mf and Atp5pf) or (Nsf and 10476 and Atp5me and Atp5mc3 and Atp5pb and Gm6822 and Atp5mf and Atp5pf) or (Gm6822 and Nsf and 10476 and Atp5pf and Atp5pb and Atp5mf and Gm10231 and Atp5me) or (Gm6822 and Nsf and 10476 and Atp5mf and Atp5pf and Atp5me and Atp5mc3 and Atp5pb) or (Gm6822 and Nsf and 10476 and Atp5mc1 and Atp5pb and Atp5pf and Atp5mf and Atp5me) or (Gm10231 and Nsf and Atp5pf and 10476 and Atp5me and Atp5pb and Gm6822 and Atp5mf) or (Nsf and Atp5mf and 10476 and Atp5pb and Atp5me and Atp5mc1 and Gm6822 and Atp5pf) or (Gm6822 and Nsf and 10476 and Atp5mf and Gm10231 and Atp5pb and Atp5pf and Atp5me) or (Gm6822 and Nsf and 10476 and Atp5pb and Atp5pf and Atp5mf and Atp5me and Atp5mc3) or (Nsf and 10476 and Atp5pb and Atp5me and Atp5mc1 and Gm6822 and Atp5mf and Atp5pf) or (Nsf and Atp5pf and Atp5mf and 10476 and Atp5pb and Atp5me and Atp5mc1 and Gm6822) or (Atp5mc3 and Nsf and Atp5pb and 10476 and Atp5me and Gm6822 and Atp5mf and Atp5pf) or (Nsf and Atp5pb and 10476 and Atp5me and Atp5mc3 and Gm6822 and Atp5mf and Atp5pf) or (Gm6822 and Gm10231 and Nsf and 10476 and Atp5mf and Atp5pb and Atp5pf and Atp5me) or (Atp5mc3 and Nsf and 10476 and Atp5me and Atp5pb and Gm6822 and Atp5mf and Atp5pf) or (Gm6822 and Gm10231 and Nsf and 10476 and Atp5mf and Atp5pf and Atp5me and Atp5pb) or (Gm6822 and Nsf and 10476 and Atp5pb and Atp5mf and Atp5pf and Atp5me and Atp5mc1) or (Gm6822 and Nsf and Atp5mc1 and 10476 and Atp5pb and Atp5mf and Atp5pf and Atp5me) or (Nsf and Atp5mf and 10476 and Atp5me and Atp5mc1 and Atp5pb and Gm6822 and Atp5pf) or (Gm6822 and Nsf and Atp5mc1 and Atp5pf and Atp5mf and 10476 and Atp5pb and Atp5me) or (Nsf and Atp5mf and 10476 and Atp5pb and Atp5pf and Atp5me and Gm6822 and Atp5mc3) or (Nsf and 10476 and Atp5pf and Atp5me and Atp5mc3 and Atp5pb and Gm6822 and Atp5mf) or (Gm6822 and Nsf and 10476 and Atp5pb and Gm10231 and Atp5pf and Atp5mf and Atp5me) or (Atp5mc3 and Nsf and 10476 and Atp5me and Atp5pb and Gm6822 and Atp5mf and Atp5pf) or (Gm6822 and Gm10231 and Nsf and 10476 and Atp5mf and Atp5pf and Atp5me and Atp5pb) or (Gm6822 and Gm10231 and Nsf and 10476 and Atp5pb and Atp5mf and Atp5pf and Atp5me) or (Gm6822 and Nsf and 10476 and Atp5mf and Atp5pf and Atp5me and Atp5mc1 and Atp5pb) or (Gm6822 and Nsf and 10476 and Atp5pf and Atp5pb and Atp5mf and Atp5me and Atp5mc3) or (Gm6822 and Nsf and 10476 and Atp5mc1 and Atp5mf and Atp5pb and Atp5pf and Atp5me) or (Nsf and Atp5pf and 10476 and Atp5pb and Atp5me and Atp5mc1 and Gm6822 and Atp5mf) or (Gm6822 and Nsf and 10476 and Atp5pf and Atp5mf and Atp5mc3 and Atp5me and Atp5pb) or (Gm6822 and Atp5mc3 and Nsf and 10476 and Atp5mf and Atp5pf and Atp5me and Atp5pb) or (Nsf and Atp5pb and 10476 and Atp5me and Gm6822 and Gm10231 and Atp5pf and Atp5mf) or (Gm10231 and Nsf and Atp5pf and 10476 and Atp5pb and Atp5me and Gm6822 and Atp5mf) or (Gm6822 and Gm10231 and Nsf and 10476 and Atp5mf and Atp5pb and Atp5pf and Atp5me) or (Nsf and Atp5pb and Atp5pf and Atp5me and Gm6822 and 10476 and Atp5mf and Atp5mc3) or (Gm6822 and Nsf and 10476 and Atp5mc1 and Atp5mf and Atp5pf and Atp5me and Atp5pb) or (Gm6822 and Nsf and 10476 and Atp5mc1 and Atp5mf and Atp5pb and Atp5pf and Atp5me) or (Gm6822 and Nsf and 10476 and Atp5mf and Gm10231 and Atp5pf and Atp5me and Atp5pb) or (Gm6822 and Atp5mc3 and Nsf and 10476 and Atp5mf and Atp5pb and Atp5pf and Atp5me) or (Gm6822 and Nsf and 10476 and Atp5pf and Atp5mf and Atp5pb and Gm10231 and Atp5me) or (Gm6822 and Nsf and 10476 and Atp5mf and Atp5pf and Atp5me and Atp5mc3 and Atp5pb) or (Gm6822 and Nsf and Atp5mc1 and Atp5mf and 10476 and Atp5pf and Atp5me and Atp5pb) or (Nsf and 10476 and Atp5me and Atp5mc1 and Atp5pb and Gm6822 and Atp5pf and Atp5mf) or (Gm6822 and Nsf and 10476 and Atp5mf and Atp5pb and Atp5pf and Atp5me and Atp5mc1) or (Atp5mc3 and Nsf and Atp5mf and Atp5pb and 10476 and Atp5me and Gm6822 and Atp5pf) or (Gm6822 and Nsf and 10476 and Atp5mf and Atp5pf and Atp5mc3 and Atp5me and Atp5pb) or (Gm6822 and Nsf and 10476 and Atp5mf and Atp5pb and Atp5pf and Atp5me and Atp5mc3) or (Gm6822 and Gm10231 and Nsf and 10476 and Atp5mf and Atp5pf and Atp5me and Atp5pb) or (Gm6822 and Nsf and 10476 and Atp5mf and Gm10231 and Atp5pf and Atp5me and Atp5pb) or (Gm10231 and Nsf and Atp5pb and 10476 and Atp5pf and Atp5me and Gm6822 and Atp5mf))

2. Ubiquinol-6 cytochrome c reductase, Complex III
   2 Ferricytochrome c [mitochondrion] + 2 H+ [mitochondrion] + Ubiquinol-10 [mitochondrion] → 4 H+ [cytosol] + 2 Ferrocytochrome C [mitochondrion] + Ubiquinone-10 [mitochondrion]
   Genes: (Uqcrc1 and Uqcrh-ps1 and Uqcr10 and Uqcr11 and mt-Cytb and Uqcrc2 and Uqcrfs1 and Cyc1 and Uqcrq and Uqcrb) or (Uqcrc1 and Uqcrh-ps1 and mt-Cytb and Uqcr11 and Uqcr10 and Uqcrc2 and Cyc1 and Uqcrfs1 and Uqcrq and Uqcrb)

3. NADH dehydrogenase, mitochondrial
   5 H+ [mitochondrion] + Nicotinamide adenine dinucleotide - reduced [mitochondrion] + Ubiquinone-10 [mitochondrion] → 4 H+ [cytosol] + Nicotinamide adenine dinucleotide [mitochondrion] + Ubiquinol-10 [mitochondrion]
   Genes: (Ndufb9 and Ndufs2 and Ndufs1 and Ndufa12 and Ndufa6 and Ndufb3 and 4710 and Ndufs6 and Ndufa3 and Ndufc2 and Ndufa1 and Ndufs7 and Ndufs8 and Ndufc1 and Ndufv3 and Ndufa10 and Ndufs5 and Ndufb10 and mt-Nd3 and Ndufs3 and Tusc3 and 4541 and mt-Nd4l and Ndufb6 and 4707 and Ndufa7 and Ndufv1 and Ndufa5 and mt-Nd4 and Coxfa4 and Ndufa13 and Ndufb8 and Ndufa9 and Ndufb5 and Ndufa11 and Ndufs4 and Ndufb7 and mt-Nd2 and Ndufa2 and Ndufa8 and Ndufb2 and Gm4459 and mt-Nd1 and mt-Nd5 and Ndufv2) or (Ndufb9 and Ndufs2 and Ndufs1 and Ndufa6 and Ndufa12 and Ndufb3 and 4710 and Ndufs6 and Ndufc2 and Ndufa3 and Ndufa1 and Ndufs7 and Ndufs8 and Ndufb6 and Ndufc1 and Ndufa10 and Ndufs5 and Ndufb10 and mt-Nd3 and Tusc3 and Ndufs3 and 4541 and mt-Nd4l and 4707 and Ndufa7 and Ndufv1 and Ndufa5 and mt-Nd4 and Coxfa4 and Ndufa13 and Ndufb8 and Ndufa9 and Ndufa11 and Ndufb5 and Ndufs4 and Ndufb7 and mt-Nd2 and Ndufa2 and Ndufa8 and Ndufb2 and Gm4459 and mt-Nd1 and Ndufv3 and Ndufv2 and mt-Nd5) or (Ndufb9 and Ndufs2 and Ndufs1 and Ndufa6 and Ndufa12 and Ndufb3 and 4710 and Ndufs6 and Ndufc2 and Ndufa3 and Ndufa1 and Ndufs7 and Ndufs8 and Tusc3 and Ndufc1 and Ndufa10 and Ndufs5 and mt-Nd3 and Ndufb10 and Ndufs3 and 4541 and Ndufb6 and mt-Nd4l and 4707 and Ndufa7 and Ndufv1 and Ndufa5 and mt-Nd4 and Coxfa4 and Ndufa13 and Ndufb8 and Ndufa9 and Ndufb5 and Ndufa11 and Ndufs4 and Ndufb7 and mt-Nd2 and Ndufa2 and Ndufa8 and Ndufb2 and Gm4459 and Ndufv3 and mt-Nd1 and mt-Nd5 and Ndufv2) or (Ndufb9 and Ndufs2 and Ndufs1 and Ndufa12 and Ndufa6 and Ndufb3 and 4710 and Ndufs6 and Ndufa3 and Ndufc2 and Ndufs7 and Ndufa1 and Ndufs8 and Ndufb6 and Ndufc1 and Ndufv3 and Ndufa10 and Ndufs5 and mt-Nd3 and Ndufb10 and Ndufs3 and Tusc3 and 4541 and mt-Nd4l and 4707 and Ndufa7 and Ndufv1 and Ndufa5 and mt-Nd4 and Coxfa4 and Ndufa13 and Ndufb8 and Ndufa9 and Ndufa11 and Ndufb5 and Ndufs4 and Ndufb7 and mt-Nd2 and Ndufa2 and Ndufa8 and Ndufb2 and mt-Nd1 and Gm4459 and Ndufv2 and mt-Nd5) or (Ndufb9 and Ndufs2 and Ndufs1 and Ndufa12 and Ndufa6 and Ndufb3 and 4710 and Ndufs6 and Ndufa3 and Ndufc2 and Ndufa1 and Ndufs7 and Ndufs8 and Tusc3 and Ndufc1 and Ndufv3 and Ndufa10 and Ndufs5 and Ndufb10 and mt-Nd3 and Ndufs3 and 4541 and Ndufb6 and mt-Nd4l and 4707 and Ndufa7 and Ndufa5 and Ndufv1 and mt-Nd4 and Coxfa4 and Ndufa13 and Ndufb8 and Ndufa9 and Ndufa11 and Ndufb5 and Ndufs4 and mt-Nd2 and Ndufb7 and Ndufa2 and Ndufa8 and Ndufb2 and Gm4459 and mt-Nd1 and mt-Nd5 and Ndufv2) or (Ndufb9 and Ndufs2 and Ndufs1 and Ndufa6 and Ndufa12 and Ndufb3 and 4710 and Ndufs6 and Ndufc2 and Ndufa3 and Ndufs7 and Ndufa1 and Ndufs8 and Tusc3 and Ndufb6 and Ndufc1 and Ndufa10 and Ndufs5 and Ndufb10 and mt-Nd3 and Ndufs3 and 4541 and mt-Nd4l and 4707 and Ndufa7 and Ndufa5 and Ndufv1 and mt-Nd4 and Coxfa4 and Ndufa13 and Ndufb8 and Ndufa9 and Ndufb5 and Ndufa11 and Ndufs4 and mt-Nd2 and Ndufb7 and Ndufa2 and Ndufa8 and Ndufb2 and Gm4459 and Ndufv3 and mt-Nd1 and mt-Nd5 and Ndufv2) or (Ndufb9 and Ndufs2 and Ndufs1 and Ndufa6 and Ndufa12 and Ndufb3 and 4710 and Ndufs6 and Ndufc2 and Ndufa3 and Ndufs7 and Ndufa1 and Ndufs8 and Ndufc1 and Ndufa10 and Ndufs5 and mt-Nd3 and Ndufb10 and Ndufs3 and Tusc3 and 4541 and Ndufb6 and mt-Nd4l and 4707 and Ndufa7 and Ndufv1 and Ndufa5 and mt-Nd4 and Coxfa4 and Ndufa13 and Ndufb8 and Ndufa9 and Ndufb5 and Ndufa11 and Ndufs4 and Ndufb7 and mt-Nd2 and Ndufa2 and Ndufa8 and Ndufb2 and Gm4459 and mt-Nd1 and Ndufv3 and mt-Nd5 and Ndufv2) or (Ndufb9 and Ndufs2 and Ndufs1 and Ndufa6 and Ndufa12 and Ndufb3 and 4710 and Ndufs6 and Ndufc2 and Ndufa3 and Ndufa1 and Ndufs7 and Ndufs8 and Tusc3 and Ndufb6 and Ndufc1 and Ndufv3 and Ndufa10 and Ndufs5 and Ndufb10 and mt-Nd3 and Ndufs3 and 4541 and mt-Nd4l and 4707 and Ndufa7 and Ndufa5 and Ndufv1 and mt-Nd4 and Coxfa4 and Ndufa13 and Ndufb8 and Ndufa9 and Ndufb5 and Ndufa11 and Ndufs4 and Ndufb7 and mt-Nd2 and Ndufa2 and Ndufa8 and Ndufb2 and Gm4459 and mt-Nd1 and mt-Nd5 and Ndufv2)

Subsystem: Oxidative Phosphorylation